One subsystem of Pantoea.dispersa_3_model (LanCong07/maize), a genome-scale metabolic model of Pantoea dispersa: 10 reactions and 1 gene.
The model file names no subsystems; reactions are grouped by the subsystem or pathway that their identifiers have in BiGG, VMH, KEGG or MetaCyc, so a group may be only a fragment of its pathway.

1. Chloramphenicol transport via TolC system
   Chloramphenicol [periplasm] + H+ [periplasm] → Chloramphenicol [extracellular space] + H+ [cytosol]
   Genes: bin2_fa_2

2. Doxorubicin transport via TolC system
   Doxorubicin [periplasm] + H+ [periplasm] → Doxorubicin [extracellular space] + H+ [cytosol]
   Genes: bin2_fa_2

3. Fusidic acid transport via TolC system
   Fusidic acid [periplasm] + H+ [periplasm] → Fusidic acid [extracellular space] + H+ [cytosol]
   Genes: bin2_fa_2

4. Tetracycline transport via TolC system
   H+ [periplasm] + Tetracycline [periplasm] → H+ [cytosol] + Tetracycline [extracellular space]
   Genes: bin2_fa_2

5. Novobiocin transport via diffusion (extracellular to periplasm)
   Novobiocin [extracellular space] ⇌ Novobiocin [periplasm]
   Genes: none (spontaneous)

6. Novobiocin transport via TolC system
   H+ [periplasm] + Novobiocin [periplasm] → H+ [cytosol] + Novobiocin [extracellular space]
   Genes: bin2_fa_2

Boundary reactions, periplasm, leaves the system: Cellulose (n=4 repeating units).

Boundary reactions, extracellular space, both ways: L-Homocysteine.

Boundary reactions, periplasm, both ways: 3 hydroxydecanoic acid; 3 Hydroxy 4Z decenic acid.

Subsystem: Transport, Outer Membrane